Mitochondrial transporters - characterised in Homo sapiens
Subsystem of S1SBMLmodel (Benjamin-Reyes-S/Constraint_Based_Models_statistics-comparison), a genome-scale metabolic model of Homo sapiens. It holds 30 reactions and 30 genes.

reaction | equation | compartment | EC | gene rule | PMID
SUCCt2m: SUCCt2m Dicarboxylate carrier (DIC) - antiport succinate for phosphate | Orthophosphate [mitochondrion] + Succinate [cytosol] <=> Orthophosphate [cytosol] + Succinate [mitochondrion] | several | - | SLC25A10 | -
r0830: r0830 Dicarboxylate carrier (DIC) - antiport succinate for sulfite | Sulfite [mitochondrion] + Succinate [cytosol] <=> Sulfite [cytosol] + Succinate [mitochondrion] | several | - | SLC25A10 | -
MALSO3tm: MALSO3tm Dicarboxylate carrier (DIC) - antiport malate for sulfite | Sulfite [mitochondrion] + (S)-Malate [cytosol] <=> Sulfite [cytosol] + (S)-Malate [mitochondrion] | several | - | SLC25A10 | -
MALtm: MALtm Dicarboxylate carrier (DIC) - antiport malate for phosphate | Orthophosphate [mitochondrion] + (S)-Malate [cytosol] <=> Orthophosphate [cytosol] + (S)-Malate [mitochondrion] | several | - | SLC25A10 | -
MALTSULtm: MALTSULtm Dicarboxylate carrier (DIC) - antiport malate for thiosulfate | (S)-Malate [cytosol] + Thiosulfate [mitochondrion] <=> (S)-Malate [mitochondrion] + Thiosulfate [cytosol] | several | - | SLC25A10 | -
MALSO4tm: MALSO4tm Dicarboxylate carrier (DIC) - antiport malate for sulfate | (S)-Malate [cytosol] + Sulfate [mitochondrion] <=> (S)-Malate [mitochondrion] + Sulfate [cytosol] | several | - | SLC25A10 | -
SUCCt3m_MitoCore: SUCCt3m MitoCore Dicarboxylate carrier (DIC) - antiport succinate for malate | Succinate [cytosol] + (S)-Malate [mitochondrion] <=> Succinate [mitochondrion] + (S)-Malate [cytosol] | several | - | SLC25A10 | -
CITtamB: CITtamB Citrate Carrier (CIC) - Citrate for Malate | Citrate [mitochondrion] + (S)-Malate [cytosol] + H [cytosol] + Proton Motive Force [cytosol] => Citrate [cytosol] + (S)-Malate [mitochondrion] + H [mitochondrion] + Proton Motive Force [mitochondrion] | several | - | SLC25A1 | -
PIt2mB_MitoCore: PIt2mB MitoCore Phosphate carrier (PIC) - Symport phosphate and H+ together | H [cytosol] + 0.18 Proton Motive Force [cytosol] + Orthophosphate [cytosol] <=> H [mitochondrion] + 0.18 Proton Motive Force [mitochondrion] + Orthophosphate [mitochondrion] | several | - | SLC25A3 | -
ATPtmB_MitoCore: ATPtmB MitoCore ADP/ATP carrier - antiport ATP for ADP | ATP [mitochondrion] + ADP [cytosol] + 0.82 Proton Motive Force [cytosol] <=> ATP [cytosol] + ADP [mitochondrion] + 0.82 Proton Motive Force [mitochondrion] | several | 2.7.4.6 | SLC25A4 or SLC25A5 or SLC25A6 | -
COAtmB_MitoCore: COAtmB MitoCore CoA carrier (CoAPC) - antiport CoA for AMP | CoA [cytosol] + AMP [mitochondrion] + 1.64 Proton Motive Force [mitochondrion] => CoA [mitochondrion] + AMP [cytosol] + 1.64 Proton Motive Force [cytosol] | several | - | SLC25A42 | - Closed in the default model.
r0913: r0913 Citrate Carrier (CIC) - Isocitrate for Malate | Isocitrate [mitochondrion] + (S)-Malate [cytosol] + H [cytosol] + Proton Motive Force [cytosol] => Isocitrate [cytosol] + (S)-Malate [mitochondrion] + H [mitochondrion] + Proton Motive Force [mitochondrion] | several | - | SLC25A1 | -
COAtmC_MitoCore: COAtmC MitoCore CoA carrier (CoAPC) - antiport CoA for ADP | CoA [cytosol] + ADP [mitochondrion] + 0.82 Proton Motive Force [mitochondrion] => CoA [mitochondrion] + ADP [cytosol] + 0.82 Proton Motive Force [cytosol] | several | - | SLC25A42 | - Closed in the default model.
CITtbm: CITtbm Citrate Carrier (CIC) - Citrate for PEP | Phosphoenolpyruvate [mitochondrion] + Citrate [cytosol] + H [cytosol] + Proton Motive Force [cytosol] => Phosphoenolpyruvate [cytosol] + Citrate [mitochondrion] + H [mitochondrion] + Proton Motive Force [mitochondrion] | several | - | SLC25A1 | -
ORNt4mB_MitoCore: ORNt4mB MitoCore Ornithine carrier (ORC1) - antiport ornithine for citrulline | L-Ornithine [cytosol] + L-Citrulline [mitochondrion] + 0.82 Proton Motive Force [cytosol] <=> L-Ornithine [mitochondrion] + L-Citrulline [cytosol] + 0.82 Proton Motive Force [mitochondrion] | several | - | SLC25A15 or SLC25A2 | -
r2398B_MitoCore: r2398B MitoCore Ornithine carrier (ORC1) - antiport lysine for citrulline | L-Lysine [cytosol] + L-Citrulline [mitochondrion] + 0.82 Proton Motive Force [cytosol] <=> L-Lysine [mitochondrion] + L-Citrulline [cytosol] + 0.82 Proton Motive Force [mitochondrion] | several | - | SLC25A15 or SLC25A2 | -
r2402B_MitoCore: r2402B MitoCore Ornithine carrier (ORC1) - arginine for citrulline | L-Arginine [cytosol] + L-Citrulline [mitochondrion] + 0.82 Proton Motive Force [cytosol] <=> L-Arginine [mitochondrion] + L-Citrulline [cytosol] + 0.82 Proton Motive Force [mitochondrion] | several | - | SLC25A15 or SLC25A2 | -
LYStmB_MitoCore: LYStmB MitoCore Basic amino acid carrier (hBAC) - lysine | L-Lysine [cytosol] + 0.82 Proton Motive Force [cytosol] <=> L-Lysine [mitochondrion] + 0.82 Proton Motive Force [mitochondrion] | several | - | SLC25A29 or SLC25A15 or SLC25A2 | -
ORNt3mB_MitoCore: ORNt3mB MitoCore Basic amino acid carrier (hBAC) - ornithine | L-Ornithine [mitochondrion] + 0.82 Proton Motive Force [mitochondrion] <=> L-Ornithine [cytosol] + 0.82 Proton Motive Force [cytosol] | several | - | SLC25A29 or SLC25A15 or SLC25A2 | -
r0917: r0917 Citrate Carrier (CIC) - Citrate for Isocitrate | Citrate [cytosol] + Isocitrate [mitochondrion] + H [cytosol] + Proton Motive Force [cytosol] => Citrate [mitochondrion] + Isocitrate [cytosol] + H [mitochondrion] + Proton Motive Force [mitochondrion] | several | - | SLC25A1 | -
ARGtmB_MitoCore: ARGtmB MitoCore Basic amino acid carrier (hBAC) - arginine | L-Arginine [cytosol] + 0.82 Proton Motive Force [cytosol] <=> L-Arginine [mitochondrion] + 0.82 Proton Motive Force [mitochondrion] | several | - | SLC25A29 or SLC25A15 or SLC25A2 | -
ACACt2mB_MitoCore: ACACt2mB MitoCore Pyruvate Carrier - Acetoacetate transport via proton symport | H [cytosol] + Acetoacetate [cytosol] + 0.18 Proton Motive Force [mitochondrion] <=> H [mitochondrion] + Acetoacetate [mitochondrion] + 0.18 Proton Motive Force [cytosol] | several | - | (MPC1 and MPC2) or SLC16A8 or SLC16A6 or SLC16A7 or SLC16A3 or SLC16A1 or SLC16A4 or SLC16A5 | -
r0917b_MitoCore: r0917b MitoCore Citrate Carrier (CIC) - Citrate for Isocitrate | Citrate [mitochondrion] + Isocitrate [cytosol] + H [cytosol] + Proton Motive Force [cytosol] => Citrate [cytosol] + Isocitrate [mitochondrion] + H [mitochondrion] + Proton Motive Force [mitochondrion] | several | - | SLC25A1 | -
FE2tm: FE2tm MitoFerrin carrier | 1.64 Proton Motive Force [cytosol] + Fe2 [cytosol] <=> 1.64 Proton Motive Force [mitochondrion] + Fe2 [mitochondrion] | several | 1.5.1.6 | SLC25A37 or SLC25A28 or ALDH1L2 or ALDH1L1 | -
HtmB_MitoCore: HtmB MitoCore UCP uncoupling protein - Proton Cyto to Proton Mito | H [cytosol] + Proton Motive Force [cytosol] => H [mitochondrion] + Proton Motive Force [mitochondrion] | several | - | UCP2 or UCP3 or SLC25A14 or UCP1 or SLC25A27 | -
GLUt2mB_MitoCore: GLUt2mB MitoCore Glutamate Carrier (GC2) - Symport L-glutamate with proton together | H [cytosol] + 0.18 Proton Motive Force [cytosol] + L-Glutamate [cytosol] => H [mitochondrion] + 0.18 Proton Motive Force [mitochondrion] + L-Glutamate [mitochondrion] | several | - | SLC25A18 or SLC25A22 | -
PYRt2m: PYRt2m Pyruvate Carrier - pyruvate transport via proton symport | H [cytosol] + 0.18 Proton Motive Force [cytosol] + Pyruvate [cytosol] => H [mitochondrion] + Pyruvate [mitochondrion] + 0.18 Proton Motive Force [mitochondrion] | several | - | (MPC1 and MPC2) or SLC16A8 or SLC16A6 or SLC16A7 or SLC16A3 or SLC16A1 or SLC16A4 or SLC16A5 | -
r0830B_MitoCore: r0830B MitoCore Dicarboxylate carrier (DIC) - antiport succinate for thiosulfate | Succinate [cytosol] + Thiosulfate [mitochondrion] <=> Succinate [mitochondrion] + Thiosulfate [cytosol] | several | - | SLC25A10 | -
r0829: r0829 Dicarboxylate carrier (DIC) - antiport succinate for sulfate | Sulfate [mitochondrion] + Succinate [cytosol] <=> Sulfate [cytosol] + Succinate [mitochondrion] | several | - | SLC25A10 | -
r1427: r1427 Basic amino acid carrier (hBAC) - L-histidine | L-Histidine [cytosol] <=> L-Histidine [mitochondrion] | several | - | SLC25A29 | -